A KEGG organism pathway
Organism: Methanosarcina sp. MTP4 (Prokaryotes > Archaea > Methanobacteriota > Methanosarcina)
Derived from the reference map by orthology, which does not show that the pathway is active here.

[Reaction sequence 1]
Step 1: GTP => (8S)-3',8-Cyclo-7,8-dihydroguanosine 5'-triphosphate. GTP + S-Adenosyl-L-methionine + Reduced acceptor <=> (8S)-3',8-Cyclo-7,8-dihydroguanosine 5'-triphosphate + 5'-Deoxyadenosine + L-Methionine + Acceptor (R09394, EC 4.1.99.22). Catalysed by GTP 3',8-cyclase: MSMTP_3162.
Step 2: (8S)-3',8-Cyclo-7,8-dihydroguanosine 5'-triphosphate => Precursor Z. (8S)-3',8-Cyclo-7,8-dihydroguanosine 5'-triphosphate + H2O <=> Precursor Z + Diphosphate (R11372, EC 4.6.1.17). Catalysed by cyclic pyranopterin monophosphate synthase: MSMTP_0872.
Step 3: Precursor Z => Molybdopterin. Precursor Z + 2 Thiocarboxy-[sulfur-carrier protein] <=> Molybdopterin + 2 Sulfur-carrier protein (R09395, EC 2.8.1.12). Catalysed by molybdopterin synthase catalytic subunit: MSMTP_1370.
Step 4: Molybdopterin => Adenylated molybdopterin. ATP + Molybdopterin <=> Diphosphate + Adenylated molybdopterin (R09726, EC 2.7.7.75). Catalysed by molybdopterin adenylyltransferase: MSMTP_3094.
Step 5: Adenylated molybdopterin => Molybdoenzyme molybdenum cofactor. Adenylated molybdopterin + Molybdate <=> Molybdoenzyme molybdenum cofactor + AMP + H2O (R09735, EC 2.10.1.1). Catalysed by molybdopterin molybdotransferase: MSMTP_0523, MSMTP_0287.

[Further reactions]
  7,8-Dihydroneopterin => 6-(Hydroxymethyl)-7,8-dihydropterin. 7,8-Dihydroneopterin <=> Glycolaldehyde + 6-(Hydroxymethyl)-7,8-dihydropterin (R03504, EC 4.1.2.25). Catalysed by dihydroneopterin aldolase: MSMTP_3153.
  6-(Hydroxymethyl)-7,8-dihydropterin => 6-Hydroxymethyl-7,8-dihydropterin diphosphate. ATP + 6-(Hydroxymethyl)-7,8-dihydropterin <=> AMP + 6-Hydroxymethyl-7,8-dihydropterin diphosphate (R03503, EC 2.7.6.3). Catalysed by 2-amino-4-hydroxy-6-hydroxymethyldihydropteridine diphosphokinase: MSMTP_1876.
  6-(Hydroxymethyl)-7,8-dihydropterin => Dihydropteroate. 6-(Hydroxymethyl)-7,8-dihydropterin + 4-Aminobenzoate <=> Dihydropteroate + H2O (R03066, EC 2.5.1.15). Catalysed by dihydropteroate synthase: MSMTP_2358.
  6-Hydroxymethyl-7,8-dihydropterin diphosphate => Dihydropteroate. 6-Hydroxymethyl-7,8-dihydropterin diphosphate + 4-Aminobenzoate <=> Diphosphate + Dihydropteroate (R03067, EC 2.5.1.15). Catalysed by dihydropteroate synthase: MSMTP_2358.
  7,8-Dihydroneopterin 3'-triphosphate => 6-Carboxy-5,6,7,8-tetrahydropterin. 7,8-Dihydroneopterin 3'-triphosphate + H2O <=> 6-Carboxy-5,6,7,8-tetrahydropterin + Acetaldehyde + Triphosphate (R09959, EC 4.1.2.50). Catalysed by 6-pyruvoyltetrahydropterin/6-carboxytetrahydropterin synthase: MSMTP_0604.
  6-Carboxy-5,6,7,8-tetrahydropterin => 7-Carboxy-7-carbaguanine. 6-Carboxy-5,6,7,8-tetrahydropterin <=> 7-Carboxy-7-carbaguanine + Ammonia (R10002, EC 4.3.99.3). Catalysed by 7-carboxy-7-deazaguanine synthase: MSMTP_0605.
  7-Carboxy-7-carbaguanine => 7-Cyano-7-carbaguanine. 2 ATP + Ammonia + 7-Carboxy-7-carbaguanine <=> 2 AMP + 2 Diphosphate + 7-Cyano-7-carbaguanine (R09978, EC 6.3.4.20). Catalysed by 7-cyano-7-deazaguanine synthase: MSMTP_0607.
  7,8-Dihydroneopterin 3'-triphosphate => 6-Pyruvoyltetrahydropterin. 7,8-Dihydroneopterin 3'-triphosphate <=> 6-Pyruvoyltetrahydropterin + Triphosphate (R04286, EC 4.2.3.12). Catalysed by 6-pyruvoyltetrahydropterin/6-carboxytetrahydropterin synthase: MSMTP_0604.
  GTP => 7,8-Dihydroneopterin 2',3'-cyclic phosphate. GTP + H2O <=> 7,8-Dihydroneopterin 2',3'-cyclic phosphate + Formate + Diphosphate (R10348, EC 3.5.4.39). Catalysed by GTP cyclohydrolase IV: MSMTP_0123.
  4-(beta-D-Ribofuranosyl)aniline 5'-phosphate + 6-Hydroxymethyl-7,8-dihydropterin diphosphate => N-[(7,8-Dihydropterin-6-yl)methyl]-4-(beta-D-ribofuranosyl)aniline 5'-phosphate. 6-Hydroxymethyl-7,8-dihydropterin diphosphate + 4-(beta-D-Ribofuranosyl)aniline 5'-phosphate <=> N-[(7,8-Dihydropterin-6-yl)methyl]-4-(beta-D-ribofuranosyl)aniline 5'-phosphate + Diphosphate (R10339, EC 2.5.1.105). Catalysed by 7,8-dihydropterin-6-yl-methyl-4-(beta-D-ribofuranosyl)aminobenzene 5'-phosphate synthase: MSMTP_1640, MSMTP_0247, MSMTP_1392.
  Molybdoenzyme molybdenum cofactor => Guanylyl molybdenum cofactor. Molybdoenzyme molybdenum cofactor + GTP <=> Guanylyl molybdenum cofactor + Diphosphate (R11581, EC 2.7.7.77). Catalysed by molybdenum cofactor guanylyltransferase: MSMTP_1371.
  5,6,7,8-Tetrahydromethanopterin => Tetrahydrosarcinapterin. ATP + 5,6,7,8-Tetrahydromethanopterin + L-Glutamate <=> ADP + Orthophosphate + Tetrahydrosarcinapterin (R09594, EC 6.3.2.33). Catalysed by tetrahydromethanopterin:alpha-L-glutamate ligase: MSMTP_1203.
  7,8-Dihydromethanopterin => 5,6,7,8-Tetrahydromethanopterin. 5,6,7,8-Tetrahydromethanopterin + Acceptor <=> 7,8-Dihydromethanopterin + Reduced acceptor (R10802, EC 1.5.99.15). Catalysed by dihydromethanopterin reductase (acceptor): MSMTP_2728.
  5-Phospho-alpha-D-ribose 1-diphosphate + 4-Hydroxybenzoate => 4-(beta-D-Ribofuranosyl)phenol 5'-phosphate. 5-Phospho-alpha-D-ribose 1-diphosphate + 4-Hydroxybenzoate <=> 4-(beta-D-Ribofuranosyl)phenol 5'-phosphate + CO2 + Diphosphate (R11102, EC 2.4.2.54). Catalysed by beta-ribofuranosylaminobenzene 5'-phosphate synthase: MSMTP_0427, MSMTP_2976, MSMTP_2977.

This pathway is Folate biosynthesis - Methanosarcina sp. MTP4.
KEGG pathway metm00790
Class: Metabolism > Metabolism of cofactors and vitamins

[Modules complete in this genome]
  Molybdenum cofactor biosynthesis, GTP => molybdenum cofactor (M00880)
